Path2Models BMID000000141199: Pentose and glucuronate interconversions
Organism: Desulfurivibrio alkaliphilus (strain DSM 19089 / UNIQEM U267 / AHT2)
3 reactions and 9 genes.
The model assigns no subsystems; reactions are grouped by the KEGG pathway of their KEGG reaction, so a group may be only a fragment of its pathway. Arrows are two-way because the pipeline did not curate directions.

reaction | equation | compartment | EC | gene rule | PMID
D-Ribulose-5-phosphate 3-epimerase | D-xylulose 5-phosphate(2-) <-> D-ribulose 5-phosphate(2-) | intracellular | 5.1.3.1 | DaAHT2_1975 or MetaCyc_GHTX_2021_MONOMER | -
UTP:alpha-D-glucose-1-phosphate uridylyltransferase | H(+) + diphosphate(3-) + UDP-D-glucose(2-) <-> H(+) + UTP (3-) + alpha-D-glucose 1-phosphate(2-) | intracellular | 2.7.7.9 | DaAHT2_0367 or MetaCyc_GHTX_374_MONOMER | -
UDP-glucose:NAD+ 6-oxidoreductase | H2O + UDP-D-glucose(2-) + 2 NAD(+) <-> 3 H(+) + 2 NADH(2-) + UDP-alpha-D-glucuronate(3-) | intracellular | 1.1.1.22 | DaAHT2_1793 or DaAHT2_1833 or MetaCyc_GHTX_1833_MONOMER or MetaCyc_GHTX_1865_MONOMER or MetaCyc_GHTX_1873_MONOMER | -

Genes: DaAHT2_1975, MetaCyc_GHTX_2021_MONOMER, DaAHT2_0367, MetaCyc_GHTX_374_MONOMER, DaAHT2_1793, DaAHT2_1833, MetaCyc_GHTX_1833_MONOMER, MetaCyc_GHTX_1865_MONOMER, MetaCyc_GHTX_1873_MONOMER